Cardiolipin Biosynthesis CL(20:3(11Z,14Z,17Z)/18:0/22:5(4Z,7Z,10Z,13Z,16Z)/20:4(5Z,8Z,11Z,14Z)) (SMP0238503)

Organism: Homo sapiens
Category: Metabolite Pathway / Metabolic

Description
Cardiolipin (CL) is an important component of the inner mitochondrial membrane where it constitutes about 20% of the total lipid composition. It is essential for the optimal function of numerous enzymes that are involved in mitochondrial energy metabolism (Wikipedia). Cardiolipin biosynthesis occurs mainly in the mitochondria, but there also exists an alternative synthesis route for CDP-diacylglycerol that takes place in the endoplasmic reticulum. This second route may supplement this pathway. All membrane-localized enzymes are coloured dark green in the image. First, dihydroxyacetone phosphate (or glycerone phosphate) from glycolysis is used by the cytosolic enzyme glycerol-3-phosphate dehydrogenase [NAD(+)] to synthesize sn-glycerol 3-phosphate. Second, the mitochondrial outer membrane enzyme glycerol-3-phosphate acyltransferase esterifies an acyl-group to the sn-1 position of sn-glycerol 3-phosphate to form 1-acyl-sn-glycerol 3-phosphate (lysophosphatidic acid or LPA). Third, the enzyme 1-acyl-sn-glycerol-3-phosphate acyltransferase converts LPA into phosphatidic acid (PA or 1,2-diacyl-sn-glycerol 3-phosphate) by esterifying an acyl-group to the sn-2 position of the glycerol backbone. PA is then transferred to the inner mitochondrial membrane to continue cardiolipin synthesis. Fourth, magnesium-dependent phosphatidate cytidylyltransferase catalyzes the conversion of PA into CDP-diacylglycerol. Fifth, CDP-diacylglycerol--glycerol-3-phosphate 3-phosphatidyltransferase synthesizes phosphatidylglycerophosphate (PGP). Sixth, phosphatidylglycerophosphatase and protein-tyrosine phosphatase dephosphorylates PGP to form phosphatidylglycerol (PG). Last, cardiolipin synthase catalyzes the synthesis of cardiolipin by transferring a phosphatidyl group from a second CDP-diacylglycerol to PG. It requires a divalent metal cation cofactor.

Reactions among these elements
1. Dihydroxyacetone phosphate + NADH => Glycerol 3-phosphate + NAD; catalyst: Glycerol-3-phosphate dehydrogenase [NAD(+)], cytoplasmic (GPD1)

Proteins
Glycerol-3-phosphate dehydrogenase [NAD(+)], cytoplasmic (GPD1, P21695); 1-Acyl-sn-glycerol-3-phosphate acyltransferase epsilon (AGPAT5, Q9NUQ2); Phosphatidate cytidylyltransferase 2 (CDS2, O95674); CDP-diacylglycerol--glycerol-3-phosphate 3-phosphatidyltransferase, mitochondrial (PGS1, Q32NB8); Phosphatidylglycerophosphatase and protein-tyrosine phosphatase 1 (PTPMT1, Q8WUK0); Cardiolipin synthase (CRLS1, Q9UJA2); Glycerol-3-phosphate acyltransferase

Genes in the diagram
GPAM

Metabolites
CDP-DG(22:5(4Z,7Z,10Z,13Z,16Z)/20:4(5Z,8Z,11Z,14Z)); Coenzyme A; Cytidine monophosphate; Cytidine triphosphate; Dihydroxyacetone phosphate; Eicosatrienoyl-CoA; Glycerol 3-phosphate; Hydrogen Ion; NAD; NADH; PG(16:0/16:0); Phosphate; Pyrophosphate; Stearoyl-CoA; Water

References
PMID 16678169, PMID 21173190, PMID 22409430, PMID 16460752, PMID 24549054, PMID 7772607, PMID 14702039, PMID 17974005